modelKMX_SOD (edkerk/pcSecYeastSpecies): Exchange and demand reactions (part 1 of 7)
Organism: an organism or community that the file does not name
10906 reactions.

Boundary reactions, extracellular, both ways: H2O; H+; oxygen; D-glucose; ammonium; sulphate; phosphate; myo-inositol; iron; nicotinate; pyridoxine; thiamine; (R)-pantothenate; 4-aminobenzoate; 5-formyltetrahydrofolic acid; biotin; potassium; riboflavin; sodium.
Boundary reactions, extracellular, leaves the system: (R,R)-2,3-butanediol; (R)-carnitine; (R)-lactate; (R)-mevalonate; (S)-3-methyl-2-oxopentanoate; (S)-lactate; (S)-malate; 14-demethyllanosterol; 2-isopropylmalate; 2-oxoglutarate; 2-phenylethanol; 2'-deoxyadenosine; 2'-deoxyguanosine; 2'-deoxyinosine; 2'-deoxyuridine; 3-methylbutanal; 5-aminolevulinate; 7,8-diaminononanoate; 8-amino-7-oxononanoate; 9H-xanthine; adenine; adenosine 3',5'-bismonophosphate; adenosine; allantoate; allantoin; alpha-D-glucosamine 6-phosphate; alpha-D-glucose; ascorbate; beta-alanine; beta-D-fructose; beta-D-glucose; butanoic acid; butyrate; carbon dioxide; cellobiose; choline; citrate; cytidine; cytosine; D-alanine; D-arabinose; D-arginine; D-fructose; D-galactose; D-galacturonate; D-glucitol; D-gluconic acid; D-glucosamine; D-mannitol; D-mannose; D-ornithine; D-proline; D-ribose; D-xylose; decanoate; deoxycytidine; DL-glutamate; dTTP; episterol; ergosta-5,7,22,24(28)-tetraen-3beta-ol; ergosterol; ethanol; ethanolamine; ethyl acetate; fecosterol; FMN; folate; formate; fumarate; gamma-aminobutyrate; glutathione disulfide; glutathione; glycerol; glycolaldehyde; glyoxylate; guanine; guanosine; histamine; inosine; inulin; isoamyl acetate; isoamylol; isobutanol; isobutyl acetate; isobutyraldehyde; isocitrate; L-alanine; L-arabinitol; L-arabinose; L-arginine; L-asparagine; L-aspartate; L-citrulline; L-cysteine; L-glucitol; L-glutamate; L-glutamine; L-glycine; L-histidine; L-homoserine; L-isoleucine; L-leucine; L-lysine; L-methionine; L-ornithine; L-phenylalanine; L-proline; L-selenocysteine; L-serine; L-sorbose; L-threonine; L-tryptophan; L-tyrosine; L-valine; lactose; lanosterol; laurate; linoleate; maltose; melibiose; methanol; myristate; nitrate; nitric oxide; NMN; octanoate; oleate; oxaloacetate; palmitate; palmitoleate; pectin; phenethyl acetate; phenylacetaldehyde; putrescine; raffinose; ribitol; S-adenosyl-L-methionine; sn-glycero-3-phosphocholine; spermidine; spermine; starch; stearate; succinate; sucrose; sulphite; taurine; TDP; thymidine; TMP; trehalose.
Boundary reactions, extracellular, leaves the system: uracil; urea; uridine; vitamin D2; vitamin D3; xanthosine; xylitol; zymosterol; biomass; SOD_folding.
Boundary reactions, extracellular, closed by default: acetaldehyde; acetate; bicarbonate; pyridoxal; pyruvate.
Boundary reactions, cytoplasm, leaves the system: 5''''-deoxyadenosine; r 0001 1 complex; r 0001 2 complex; r 0001 3 complex; r 0002 complex; r 0003 complex; r 0004 1 complex; r 0004 2 complex; r 0005 complex; r 0006 fwd complex; r 0006 rvs complex; r 0007 1 complex; r 0007 2 complex; r 0007 3 complex; r 0007 4 complex; r 0007 5 complex; r 0008 1 complex; r 0008 2 complex; r 0008 3 complex; r 0008 4 complex; r 0008 5 complex; r 0009 1 complex; r 0009 2 complex; r 0009 3 complex; r 0009 4 complex; r 0009 5 complex; r 0010 1 complex; r 0010 2 complex; r 0010 3 complex; r 0010 4 complex; r 0010 5 complex; r 0011 1 complex; r 0011 2 complex; r 0011 3 complex; r 0011 4 complex; r 0011 5 complex; r 0011 6 complex; r 0012 1 complex; r 0012 2 complex; r 0012 3 complex; r 0012 4 complex; r 0012 5 complex; r 0012 6 complex; r 0013 1 complex; r 0013 2 complex; r 0013 3 complex; r 0013 4 complex; r 0013 5 complex; r 0013 6 complex; r 0013 7 complex; r 0014 1 complex; r 0014 2 complex; r 0014 3 complex; r 0014 4 complex; r 0014 5 complex; r 0014 6 complex; r 0014 7 complex; r 0015 complex; r 0016 complex; r 0017 complex; r 0018 complex; r 0019 complex; r 0020 fwd complex; r 0020 rvs complex; r 0021 1 fwd complex; r 0021 1 rvs complex; r 0021 2 fwd complex; r 0021 2 rvs complex; r 0021 3 fwd complex; r 0021 3 rvs complex; r 0022 fwd complex; r 0022 rvs complex; r 0023 fwd complex; r 0023 rvs complex; r 0024 1 fwd complex; r 0024 1 rvs complex; r 0024 2 fwd complex; r 0024 2 rvs complex; r 0024 3 fwd complex; r 0024 3 rvs complex; r 0024 4 fwd complex; r 0024 4 rvs complex; r 0025 complex; r 0026 fwd complex; r 0026 rvs complex; r 0027 complex; r 0028 fwd complex; r 0028 rvs complex; r 0029 1 fwd complex; r 0029 1 rvs complex; r 0029 2 fwd complex; r 0029 2 rvs complex; r 0030 fwd complex; r 0030 rvs complex; r 0031 complex; r 0032 complex; r 0033 complex; r 0034 fwd complex; r 0034 rvs complex; r 0035 1 complex; r 0035 2 complex; r 0036 1 complex; r 0036 2 complex; r 0037 1 fwd complex; r 0037 1 rvs complex; r 0037 2 fwd complex; r 0037 2 rvs complex; r 0037 3 fwd complex; r 0037 3 rvs complex; r 0038 1 fwd complex; r 0038 1 rvs complex; r 0038 2 fwd complex; r 0038 2 rvs complex; r 0038 3 fwd complex; r 0038 3 rvs complex; r 0039 complex; r 0040 1 complex; r 0040 2 complex; r 0041 1 complex; r 0041 2 complex; r 0042 complex; r 0043 complex; r 0044 complex; r 0045 1 complex; r 0045 2 complex; r 0046 fwd complex; r 0046 rvs complex; r 0047 fwd complex; r 0047 rvs complex; r 0048 1 fwd complex; r 0048 1 rvs complex; r 0048 2 fwd complex; r 0048 2 rvs complex; r 0049 1 complex; r 0049 2 complex; r 0050 1 complex; r 0050 2 complex; r 0051 1 fwd complex; r 0051 1 rvs complex; r 0051 2 fwd complex; r 0051 2 rvs complex; r 0052 fwd complex; r 0052 rvs complex; r 0053 fwd complex; r 0053 rvs complex; r 0054 complex; r 0055 complex; r 0056 1 complex; r 0056 2 complex; r 0057 1 complex.
Boundary reactions, cytoplasm, leaves the system: r 0057 2 complex; r 0057 3 complex; r 0057 4 complex; r 0058 fwd complex; r 0058 rvs complex; r 0059 fwd complex; r 0059 rvs complex; r 0060 1 fwd complex; r 0060 1 rvs complex; r 0060 2 fwd complex; r 0060 2 rvs complex; r 0061 complex; r 0062 fwd complex; r 0062 rvs complex; r 0063 fwd complex; r 0063 rvs complex; r 0064 complex; r 0065 fwd complex; r 0065 rvs complex; r 0066 fwd complex; r 0066 rvs complex; r 0067 1 complex; r 0067 2 complex; r 0068 complex; r 0069 complex; r 0070 1 fwd complex; r 0070 1 rvs complex; r 0070 2 fwd complex; r 0070 2 rvs complex; r 0070 3 fwd complex; r 0070 3 rvs complex; r 0070 4 fwd complex; r 0070 4 rvs complex; r 0070 5 fwd complex; r 0070 5 rvs complex; r 0071 complex; r 0072 fwd complex; r 0072 rvs complex; r 0073 complex; r 0074 fwd complex; r 0074 rvs complex; r 0075 fwd complex; r 0075 rvs complex; r 0076 1 complex; r 0076 2 complex; r 0077 fwd complex; r 0077 rvs complex; r 0078 fwd complex; r 0078 rvs complex; r 0079 complex; r 0080 fwd complex; r 0080 rvs complex; r 0081 complex; r 0082 fwd complex; r 0082 rvs complex; r 0083 complex; r 0084 complex; r 0085 fwd complex; r 0085 rvs complex; r 0086 fwd complex; r 0086 rvs complex; r 0087 fwd complex; r 0087 rvs complex; r 0088 1 complex; r 0088 2 complex; r 0089 1 complex; r 0089 2 complex; r 0089 3 complex; r 0090 1 fwd complex; r 0090 1 rvs complex; r 0090 2 fwd complex; r 0090 2 rvs complex; r 0091 fwd complex; r 0091 rvs complex; r 0092 fwd complex; r 0092 rvs complex; r 0093 fwd complex; r 0093 rvs complex; r 0094 complex; r 0095 complex; r 0096 complex; r 0097 complex; r 0098 complex; r 0099 fwd complex; r 0099 rvs complex; r 0100 fwd complex; r 0100 rvs complex; r 0101 complex; r 0102 fwd complex; r 0102 rvs complex; r 0103 complex; r 0104 complex; r 0105 complex; r 0106 1 complex; r 0106 2 complex; r 0106 3 complex; r 0107 complex; r 0108 complex; r 0109 1 complex; r 0109 2 complex; r 0109 3 complex; r 0110 complex; r 0111 1 complex; r 0111 2 complex; r 0111 3 complex; r 0112 1 fwd complex; r 0112 1 rvs complex; r 0112 2 fwd complex; r 0112 2 rvs complex; r 0112 3 fwd complex; r 0112 3 rvs complex; r 0113 1 fwd complex; r 0113 1 rvs complex; r 0113 2 fwd complex; r 0113 2 rvs complex; r 0113 3 fwd complex; r 0113 3 rvs complex; r 0114 complex; r 0115 fwd complex; r 0115 rvs complex; r 0117 complex; r 0118 complex; r 0119 fwd complex; r 0119 rvs complex; r 0120 1 fwd complex; r 0120 1 rvs complex; r 0120 2 fwd complex; r 0120 2 rvs complex; r 0121 1 complex; r 0121 2 complex; r 0121 3 complex; r 0122 1 complex; r 0122 2 complex; r 0123 1 complex; r 0123 2 complex; r 0123 3 complex; r 0123 4 complex; r 0124 complex; r 0125 complex; r 0126 complex; r 0127 complex; r 0128 complex; r 0129 complex; r 0130 fwd complex; r 0130 rvs complex; r 0131 fwd complex; r 0131 rvs complex; r 0132 fwd complex; r 0132 rvs complex; r 0133 1 fwd complex.
Boundary reactions, cytoplasm, leaves the system: r 0133 1 rvs complex; r 0133 2 fwd complex; r 0133 2 rvs complex; r 0134 1 complex; r 0134 2 complex; r 0135 complex; r 0136 1 fwd complex; r 0136 1 rvs complex; r 0136 2 fwd complex; r 0136 2 rvs complex; r 0137 1 fwd complex; r 0137 1 rvs complex; r 0137 2 fwd complex; r 0137 2 rvs complex; r 0138 1 fwd complex; r 0138 1 rvs complex; r 0138 2 fwd complex; r 0138 2 rvs complex; r 0139 1 fwd complex; r 0139 1 rvs complex; r 0139 2 fwd complex; r 0139 2 rvs complex; r 0140 complex; r 0141 1 fwd complex; r 0141 1 rvs complex; r 0141 2 fwd complex; r 0141 2 rvs complex; r 0142 1 fwd complex; r 0142 1 rvs complex; r 0142 2 fwd complex; r 0142 2 rvs complex; r 0143 1 fwd complex; r 0143 1 rvs complex; r 0143 2 fwd complex; r 0143 2 rvs complex; r 0144 1 complex; r 0144 2 complex; r 0145 complex; r 0146 complex; r 0147 1 complex; r 0147 2 complex; r 0148 1 complex; r 0148 2 complex; r 0148 3 complex; r 0149 complex; r 0150 1 complex; r 0150 2 complex; r 0151 1 fwd complex; r 0151 1 rvs complex; r 0151 2 fwd complex; r 0151 2 rvs complex; r 0152 complex; r 0153 1 complex; r 0153 2 complex; r 0153 3 complex; r 0154 fwd complex; r 0154 rvs complex; r 0155 complex; r 0156 fwd complex; r 0156 rvs complex; r 0157 fwd complex; r 0157 rvs complex; r 0158 fwd complex; r 0158 rvs complex; r 0159 fwd complex; r 0159 rvs complex; r 0160 complex; r 0161 1 complex; r 0161 2 complex; r 0162 complex; r 0163 1 complex; r 0163 2 complex; r 0164 complex; r 0165 fwd complex; r 0165 rvs complex; r 0166 1 fwd complex; r 0166 1 rvs complex; r 0166 2 fwd complex; r 0166 2 rvs complex; r 0166 3 fwd complex; r 0166 3 rvs complex; r 0166 4 fwd complex; r 0166 4 rvs complex; r 0167 1 fwd complex; r 0167 1 rvs complex; r 0167 2 fwd complex; r 0167 2 rvs complex; r 0168 1 fwd complex; r 0168 1 rvs complex; r 0168 2 fwd complex; r 0168 2 rvs complex; r 0169 1 complex; r 0169 2 complex; r 0169 3 complex; r 0170 1 complex; r 0170 2 complex; r 0170 3 complex; r 0171 fwd complex; r 0171 rvs complex; r 0172 complex; r 0173 complex; r 0174 fwd complex; r 0174 rvs complex; r 0175 1 complex; r 0175 10 complex; r 0175 11 complex; r 0175 2 complex; r 0175 3 complex; r 0175 4 complex; r 0175 5 complex; r 0175 6 complex; r 0175 7 complex; r 0175 8 complex; r 0175 9 complex; r 0176 1 complex; r 0176 2 complex; r 0177 1 complex; r 0177 10 complex; r 0177 2 complex; r 0177 3 complex; r 0177 4 complex; r 0177 5 complex; r 0177 6 complex; r 0177 7 complex; r 0177 8 complex; r 0177 9 complex; r 0178 fwd complex; r 0178 rvs complex; r 0179 1 complex; r 0179 2 complex; r 0180 1 complex; r 0180 2 complex; r 0181 1 complex; r 0181 2 complex; r 0182 fwd complex; r 0182 rvs complex; r 0183 1 fwd complex; r 0183 1 rvs complex; r 0183 2 fwd complex; r 0183 2 rvs complex; r 0184 fwd complex; r 0184 rvs complex; r 0185 1 complex; r 0185 2 complex; r 0186 1 complex; r 0186 2 complex; r 0187 1 complex; r 0187 2 complex; r 0188 1 complex; r 0188 2 complex.
Boundary reactions, cytoplasm, leaves the system: r 0189 1 complex; r 0189 2 complex; r 0190 1 complex; r 0190 2 complex; r 0191 1 complex; r 0191 2 complex; r 0192 1 fwd complex; r 0192 1 rvs complex; r 0192 2 fwd complex; r 0192 2 rvs complex; r 0192 3 fwd complex; r 0192 3 rvs complex; r 0193 1 fwd complex; r 0193 1 rvs complex; r 0193 2 fwd complex; r 0193 2 rvs complex; r 0194 complex; r 0195 complex; r 0197 complex; r 0198 complex; r 0199 complex; r 0200 fwd complex; r 0200 rvs complex; r 0201 fwd complex; r 0201 rvs complex; r 0202 fwd complex; r 0202 rvs complex; r 0203 fwd complex; r 0203 rvs complex; r 0204 fwd complex; r 0204 rvs complex; r 0205 fwd complex; r 0205 rvs complex; r 0206 1 fwd complex; r 0206 1 rvs complex; r 0206 2 fwd complex; r 0206 2 rvs complex; r 0207 1 fwd complex; r 0207 1 rvs complex; r 0207 2 fwd complex; r 0207 2 rvs complex; r 0208 fwd complex; r 0208 rvs complex; r 0209 fwd complex; r 0209 rvs complex; r 0210 fwd complex; r 0210 rvs complex; r 0211 fwd complex; r 0211 rvs complex; r 0212 1 fwd complex; r 0212 1 rvs complex; r 0212 2 fwd complex; r 0212 2 rvs complex; r 0213 fwd complex; r 0213 rvs complex; r 0214 1 fwd complex; r 0214 1 rvs complex; r 0214 2 fwd complex; r 0214 2 rvs complex; r 0215 1 fwd complex; r 0215 1 rvs complex; r 0215 2 fwd complex; r 0215 2 rvs complex; r 0216 1 fwd complex; r 0216 1 rvs complex; r 0216 2 fwd complex; r 0216 2 rvs complex; r 0217 1 fwd complex; r 0217 1 rvs complex; r 0217 2 fwd complex; r 0217 2 rvs complex; r 0218 1 fwd complex; r 0218 1 rvs complex; r 0218 2 fwd complex; r 0218 2 rvs complex; r 0219 1 fwd complex; r 0219 1 rvs complex; r 0219 2 fwd complex; r 0219 2 rvs complex; r 0220 1 fwd complex; r 0220 1 rvs complex; r 0220 2 fwd complex; r 0220 2 rvs complex; r 0221 1 fwd complex; r 0221 1 rvs complex; r 0221 2 fwd complex; r 0221 2 rvs complex; r 0222 1 fwd complex; r 0222 1 rvs complex; r 0222 2 fwd complex; r 0222 2 rvs complex; r 0223 1 fwd complex; r 0223 1 rvs complex; r 0223 2 fwd complex; r 0223 2 rvs complex; r 0224 1 fwd complex; r 0224 1 rvs complex; r 0224 2 fwd complex; r 0224 2 rvs complex; r 0225 1 fwd complex; r 0225 1 rvs complex; r 0225 2 fwd complex; r 0225 2 rvs complex; r 0226 1 fwd complex; r 0226 1 rvs complex; r 0226 2 fwd complex; r 0226 2 rvs complex; r 0227 fwd complex; r 0227 rvs complex; r 0228 fwd complex; r 0228 rvs complex; r 0229 1 complex; r 0229 2 complex; r 0229 3 complex; r 0230 1 complex; r 0230 2 complex; r 0230 3 complex; r 0231 1 fwd complex; r 0231 1 rvs complex; r 0231 2 fwd complex; r 0231 2 rvs complex; r 0232 1 fwd complex; r 0232 1 rvs complex; r 0232 2 fwd complex; r 0232 2 rvs complex; r 0233 1 fwd complex; r 0233 1 rvs complex; r 0233 2 fwd complex; r 0233 2 rvs complex; r 0234 1 fwd complex; r 0234 1 rvs complex; r 0234 2 fwd complex; r 0234 2 rvs complex; r 0235 1 fwd complex; r 0235 1 rvs complex; r 0235 2 fwd complex; r 0235 2 rvs complex; r 0236 fwd complex; r 0236 rvs complex; r 0237 fwd complex; r 0237 rvs complex; r 0238 1 complex; r 0238 2 complex; r 0238 3 complex; r 0239 1 fwd complex; r 0239 1 rvs complex; r 0239 2 fwd complex; r 0239 2 rvs complex; r 0240 1 fwd complex; r 0240 1 rvs complex.
Boundary reactions, cytoplasm, leaves the system: r 0240 2 fwd complex; r 0240 2 rvs complex; r 0241 fwd complex; r 0241 rvs complex; r 0242 fwd complex; r 0242 rvs complex; r 0243 1 complex; r 0243 2 complex; r 0243 3 complex; r 0244 1 fwd complex; r 0244 1 rvs complex; r 0244 2 fwd complex; r 0244 2 rvs complex; r 0245 1 fwd complex; r 0245 1 rvs complex; r 0245 2 fwd complex; r 0245 2 rvs complex; r 0246 fwd complex; r 0246 rvs complex; r 0247 fwd complex; r 0247 rvs complex; r 0248 1 complex; r 0248 2 complex; r 0248 3 complex; r 0249 1 fwd complex; r 0249 1 rvs complex; r 0249 2 fwd complex; r 0249 2 rvs complex; r 0250 1 fwd complex; r 0250 1 rvs complex; r 0250 2 fwd complex; r 0250 2 rvs complex; r 0251 1 fwd complex; r 0251 1 rvs complex; r 0251 2 fwd complex; r 0251 2 rvs complex; r 0252 1 fwd complex; r 0252 1 rvs complex; r 0252 2 fwd complex; r 0252 2 rvs complex; r 0253 fwd complex; r 0253 rvs complex; r 0254 fwd complex; r 0254 rvs complex; r 0255 1 complex; r 0255 2 complex; r 0255 3 complex; r 0256 1 fwd complex; r 0256 1 rvs complex; r 0256 2 fwd complex; r 0256 2 rvs complex; r 0257 1 fwd complex; r 0257 1 rvs complex; r 0257 2 fwd complex; r 0257 2 rvs complex; r 0258 fwd complex; r 0258 rvs complex; r 0259 fwd complex; r 0259 rvs complex; r 0260 1 complex; r 0260 2 complex; r 0261 complex; r 0263 complex; r 0264 complex; r 0265 complex; r 0266 fwd complex; r 0266 rvs complex; r 0268 complex; r 0269 complex; r 0270 complex; r 0271 complex; r 0272 fwd complex; r 0272 rvs complex; r 0273 fwd complex; r 0273 rvs complex; r 0274 fwd complex; r 0274 rvs complex; r 0275 complex; r 0276 fwd complex; r 0276 rvs complex; r 0277 fwd complex; r 0277 rvs complex; r 0278 fwd complex; r 0278 rvs complex; r 0279 fwd complex; r 0279 rvs complex; r 0280 1 fwd complex; r 0280 1 rvs complex; r 0280 2 fwd complex; r 0280 2 rvs complex; r 0281 1 fwd complex; r 0281 1 rvs complex; r 0281 2 fwd complex; r 0281 2 rvs complex; r 0282 fwd complex; r 0282 rvs complex; r 0283 fwd complex; r 0283 rvs complex; r 0284 1 fwd complex; r 0284 1 rvs complex; r 0284 2 fwd complex; r 0284 2 rvs complex; r 0285 fwd complex; r 0285 rvs complex; r 0286 fwd complex; r 0286 rvs complex; r 0287 1 fwd complex; r 0287 1 rvs complex; r 0287 2 fwd complex; r 0287 2 rvs complex; r 0288 1 fwd complex; r 0288 1 rvs complex; r 0288 2 fwd complex; r 0288 2 rvs complex; r 0289 1 fwd complex; r 0289 1 rvs complex; r 0289 2 fwd complex; r 0289 2 rvs complex; r 0290 1 fwd complex; r 0290 1 rvs complex; r 0290 2 fwd complex; r 0290 2 rvs complex; r 0291 fwd complex; r 0291 rvs complex; r 0292 fwd complex; r 0292 rvs complex; r 0293 1 fwd complex; r 0293 1 rvs complex; r 0293 2 fwd complex; r 0293 2 rvs complex; r 0294 1 fwd complex; r 0294 1 rvs complex; r 0294 2 fwd complex; r 0294 2 rvs complex; r 0295 fwd complex; r 0295 rvs complex; r 0296 fwd complex; r 0296 rvs complex; r 0297 1 fwd complex; r 0297 1 rvs complex; r 0297 2 fwd complex; r 0297 2 rvs complex; r 0298 1 fwd complex; r 0298 1 rvs complex; r 0298 2 fwd complex; r 0298 2 rvs complex; r 0299 fwd complex; r 0299 rvs complex; r 0300 fwd complex; r 0300 rvs complex.
Boundary reactions, cytoplasm, leaves the system: r 0301 fwd complex; r 0301 rvs complex; r 0302 fwd complex; r 0302 rvs complex; r 0303 fwd complex; r 0303 rvs complex; r 0304 fwd complex; r 0304 rvs complex; r 0305 fwd complex; r 0305 rvs complex; r 0306 fwd complex; r 0306 rvs complex; r 0307 fwd complex; r 0307 rvs complex; r 0308 fwd complex; r 0308 rvs complex; r 0309 fwd complex; r 0309 rvs complex; r 0310 fwd complex; r 0310 rvs complex; r 0311 complex; r 0312 complex; r 0313 complex; r 0314 complex; r 0315 complex; r 0316 complex; r 0317 complex; r 0318 complex; r 0319 complex; r 0320 complex; r 0321 complex; r 0322 complex; r 0323 complex; r 0324 complex; r 0325 complex; r 0326 complex; r 0327 complex; r 0329 complex; r 0330 complex; r 0331 1 fwd complex; r 0331 1 rvs complex; r 0331 2 fwd complex; r 0331 2 rvs complex; r 0332 fwd complex; r 0332 rvs complex; r 0333 complex; r 0334 complex; r 0335 1 fwd complex; r 0335 1 rvs complex; r 0335 2 fwd complex; r 0335 2 rvs complex; r 0336 1 fwd complex; r 0336 1 rvs complex; r 0336 2 fwd complex; r 0336 2 rvs complex; r 0336 3 fwd complex; r 0336 3 rvs complex; r 0336 4 fwd complex; r 0336 4 rvs complex; r 0337 complex; r 0338 complex; r 0339 complex; r 0340 complex; r 0341 complex; r 0342 1 complex; r 0342 2 complex; r 0343 complex; r 0344 1 fwd complex; r 0344 1 rvs complex; r 0344 2 fwd complex; r 0344 2 rvs complex; r 0345 1 complex; r 0345 2 complex; r 0345 3 complex; r 0345 4 complex; r 0345 5 complex; r 0345 6 complex; r 0346 complex; r 0347 complex; r 0348 1 complex; r 0348 2 complex; r 0348 3 complex; r 0349 1 complex; r 0349 2 complex; r 0349 3 complex; r 0349 4 complex; r 0349 5 complex; r 0349 6 complex; r 0349 7 complex; r 0349 8 complex; r 0350 complex; r 0351 1 complex; r 0351 2 complex; r 0351 3 complex; r 0351 4 complex; r 0351 5 complex; r 0351 6 complex; r 0351 7 complex; r 0351 8 complex; r 0352 complex; r 0353 fwd complex; r 0353 rvs complex; r 0354 fwd complex; r 0354 rvs complex; r 0355 complex; r 0356 complex; r 0357 1 complex; r 0357 2 complex; r 0358 complex; r 0359 1 complex; r 0359 2 complex; r 0360 complex; r 0361 1 complex; r 0361 2 complex; r 0362 complex; r 0363 complex; r 0364 complex; r 0365 1 fwd complex; r 0365 1 rvs complex; r 0365 2 fwd complex; r 0365 2 rvs complex; r 0366 complex; r 0367 complex; r 0368 complex; r 0369 complex; r 0370 complex; r 0371 complex; r 0372 complex; r 0373 1 complex; r 0373 2 complex; r 0374 1 complex; r 0374 2 complex; r 0375 1 complex; r 0375 2 complex; r 0376 complex; r 0377 1 complex; r 0377 2 complex; r 0377 3 complex; r 0378 complex; r 0379 1 complex; r 0379 2 complex; r 0379 3 complex; r 0380 1 complex; r 0380 2 complex; r 0380 3 complex; r 0381 complex; r 0382 1 complex; r 0382 2 complex; r 0383 fwd complex; r 0383 rvs complex.
Boundary reactions, cytoplasm, leaves the system: r 0384 1 fwd complex; r 0384 1 rvs complex; r 0384 2 fwd complex; r 0384 2 rvs complex; r 0385 1 fwd complex; r 0385 1 rvs complex; r 0385 2 fwd complex; r 0385 2 rvs complex; r 0386 fwd complex; r 0386 rvs complex; r 0387 complex; r 0388 complex; r 0389 fwd complex; r 0389 rvs complex; r 0390 fwd complex; r 0390 rvs complex; r 0391 fwd complex; r 0391 rvs complex; r 0392 fwd complex; r 0392 rvs complex; r 0393 1 complex; r 0393 2 complex; r 0394 complex; r 0395 complex; r 0396 complex; r 0397 complex; r 0398 complex; r 0399 complex; r 0400 1 complex; r 0400 2 complex; r 0401 complex; r 0402 1 complex; r 0402 2 complex; r 0403 complex; r 0404 1 complex; r 0404 2 complex; r 0404 3 complex; r 0404 4 complex; r 0405 1 complex; r 0405 2 complex; r 0405 3 complex; r 0406 1 complex; r 0406 2 complex; r 0406 3 complex; r 0407 complex; r 0408 complex; r 0409 complex; r 0410 complex; r 0411 complex; r 0412 fwd complex; r 0412 rvs complex; r 0413 fwd complex; r 0413 rvs complex; r 0414 1 complex; r 0414 2 complex; r 0415 1 complex; r 0415 2 complex; r 0416 fwd complex; r 0416 rvs complex; r 0417 1 fwd complex; r 0417 1 rvs complex; r 0417 2 fwd complex; r 0417 2 rvs complex; r 0418 fwd complex; r 0418 rvs complex; r 0419 1 fwd complex; r 0419 1 rvs complex; r 0419 2 fwd complex; r 0419 2 rvs complex; r 0420 fwd complex; r 0420 rvs complex; r 0421 1 fwd complex; r 0421 1 rvs complex; r 0421 2 fwd complex; r 0421 2 rvs complex; r 0422 complex; r 0423 1 complex; r 0423 2 complex; r 0424 1 complex; r 0424 2 complex; r 0424 3 complex; r 0425 complex; r 0426 complex; r 0427 fwd complex; r 0427 rvs complex; r 0428 fwd complex; r 0428 rvs complex; r 0429 fwd complex; r 0429 rvs complex; r 0430 fwd complex; r 0430 rvs complex; r 0431 fwd complex; r 0431 rvs complex; r 0432 complex; r 0433 fwd complex; r 0433 rvs complex; r 0434 fwd complex; r 0434 rvs complex; r 0435 fwd complex; r 0435 rvs complex; r 0436 fwd complex; r 0436 rvs complex; r 0437 fwd complex; r 0437 rvs complex; r 0438 fwd complex; r 0438 rvs complex; r 0440 1 complex; r 0440 2 complex; r 0440 3 complex; r 0440 4 complex; r 0440 5 complex; r 0440 6 complex; r 0440 7 complex; r 0441 1 complex; r 0441 2 complex; r 0442 complex; r 0443 complex; r 0444 complex; r 0445 complex; r 0446 1 complex; r 0446 2 complex; r 0447 complex; r 0448 1 complex; r 0448 2 complex; r 0449 1 complex; r 0449 2 complex; r 0450 1 complex; r 0450 2 complex; r 0450 3 complex; r 0451 1 complex; r 0451 2 complex; r 0452 1 complex; r 0452 2 complex; r 0453 fwd complex; r 0453 rvs complex; r 0454 complex; r 0455 1 complex; r 0455 2 complex; r 0455 3 complex; r 0455 4 complex; r 0455 5 complex; r 0455 6 complex; r 0455 7 complex; r 0455 8 complex; r 0455 9 complex; r 0456 1 complex; r 0456 2 complex; r 0456 3 complex; r 0457 complex; r 0458 complex.
Boundary reactions, cytoplasm, leaves the system: r 0459 complex; r 0460 complex; r 0461 complex; r 0462 complex; r 0463 complex; r 0464 1 complex; r 0464 2 complex; r 0464 3 complex; r 0465 1 complex; r 0465 2 complex; r 0466 complex; r 0467 complex; r 0468 complex; r 0469 1 complex; r 0469 2 complex; r 0470 fwd complex; r 0470 rvs complex; r 0471 fwd complex; r 0471 rvs complex; r 0472 1 complex; r 0472 2 complex; r 0473 complex; r 0474 1 complex; r 0474 2 complex; r 0475 1 complex; r 0475 2 complex; r 0475 3 complex; r 0476 complex; r 0477 complex; r 0478 1 complex; r 0478 2 complex; r 0479 complex; r 0480 1 fwd complex; r 0480 1 rvs complex; r 0480 2 fwd complex; r 0480 2 rvs complex; r 0480 3 fwd complex; r 0480 3 rvs complex; r 0481 1 complex; r 0481 2 complex; r 0482 fwd complex; r 0482 rvs complex; r 0483 complex; r 0484 complex; r 0485 1 complex; r 0485 2 complex; r 0485 3 complex; r 0486 fwd complex; r 0486 rvs complex; r 0487 1 complex; r 0487 2 complex; r 0488 complex; r 0489 complex; r 0490 complex; r 0491 1 complex; r 0491 2 complex; r 0492 complex; r 0493 1 complex; r 0493 2 complex; r 0494 complex; r 0495 complex; r 0496 complex; r 0497 fwd complex; r 0497 rvs complex; r 0498 1 complex; r 0498 2 complex; r 0499 complex; r 0500 1 complex; r 0500 2 complex; r 0501 1 complex; r 0501 2 complex; r 0501 3 complex; r 0502 complex; r 0503 complex; r 0504 1 complex; r 0504 2 complex; r 0504 3 complex; r 0505 complex; r 0506 complex; r 0507 complex; r 0508 1 complex; r 0508 2 complex; r 0509 complex; r 0510 complex; r 0511 fwd complex; r 0511 rvs complex; r 0512 complex; r 0513 complex; r 0514 fwd complex; r 0514 rvs complex; r 0515 fwd complex; r 0515 rvs complex; r 0516 complex; r 0517 complex; r 0518 1 complex; r 0518 2 complex; r 0519 fwd complex; r 0519 rvs complex; r 0520 fwd complex; r 0520 rvs complex; r 0521 complex; r 0522 complex; r 0523 complex; r 0524 complex; r 0525 1 complex; r 0525 2 complex; r 0526 1 complex; r 0526 2 complex; r 0527 complex; r 0528 1 complex; r 0528 2 complex; r 0529 1 complex; r 0529 2 complex; r 0530 complex; r 0531 complex; r 0532 complex; r 0533 1 complex; r 0533 2 complex; r 0534 1 complex; r 0534 2 complex; r 0535 1 complex; r 0535 2 complex; r 0535 3 complex; r 0536 1 complex; r 0536 2 complex; r 0537 1 complex; r 0537 2 complex; r 0538 1 complex; r 0538 2 complex; r 0539 complex; r 0540 complex; r 0541 1 complex; r 0541 2 complex; r 0542 1 complex; r 0542 2 complex; r 0543 1 complex; r 0543 2 complex; r 0544 complex; r 0545 complex; r 0546 1 complex; r 0546 2 complex; r 0546 3 complex; r 0547 1 complex; r 0547 2 complex; r 0548 1 complex; r 0548 2 complex; r 0549 1 complex; r 0549 2 complex; r 0550 complex; r 0551 1 complex.
Boundary reactions, cytoplasm, leaves the system: r 0551 2 complex; r 0552 fwd complex; r 0552 rvs complex; r 0553 complex; r 0554 1 fwd complex; r 0554 1 rvs complex; r 0554 2 fwd complex; r 0554 2 rvs complex; r 0555 1 fwd complex; r 0555 1 rvs complex; r 0555 2 fwd complex; r 0555 2 rvs complex; r 0556 complex; r 0557 1 complex; r 0557 2 complex; r 0558 1 fwd complex; r 0558 1 rvs complex; r 0558 2 fwd complex; r 0558 2 rvs complex; r 0558 3 fwd complex; r 0558 3 rvs complex; r 0558 4 fwd complex; r 0558 4 rvs complex; r 0559 1 complex; r 0559 2 complex; r 0560 complex; r 0561 complex; r 0562 fwd complex; r 0562 rvs complex; r 0563 1 complex; r 0563 2 complex; r 0563 3 complex; r 0564 1 complex; r 0564 2 complex; r 0565 complex; r 0566 complex; r 0567 complex; r 0568 complex; r 0569 complex; r 0570 1 complex; r 0570 2 complex; r 0571 1 complex; r 0571 2 complex; r 0572 complex; r 0573 complex; r 0574 complex; r 0575 1 complex; r 0575 2 complex; r 0576 fwd complex; r 0576 rvs complex; r 0577 1 complex; r 0577 2 complex; r 0578 1 complex; r 0578 2 complex; r 0579 1 complex; r 0579 2 complex; r 0580 1 complex; r 0580 2 complex; r 0581 complex; r 0582 complex; r 0583 fwd complex; r 0583 rvs complex; r 0584 fwd complex; r 0584 rvs complex; r 0585 complex; r 0586 1 complex; r 0586 2 complex; r 0587 complex; r 0588 complex; r 0589 1 complex; r 0589 2 complex; r 0589 3 complex; r 0589 4 complex; r 0589 5 complex; r 0590 complex; r 0591 1 fwd complex; r 0591 1 rvs complex; r 0591 2 fwd complex; r 0591 2 rvs complex; r 0592 1 fwd complex; r 0592 1 rvs complex; r 0592 2 fwd complex; r 0592 2 rvs complex; r 0593 fwd complex; r 0593 rvs complex; r 0594 1 complex; r 0594 2 complex; r 0595 complex; r 0596 1 complex; r 0596 2 complex; r 0597 complex; r 0598 complex; r 0599 1 complex; r 0599 2 complex; r 0600 1 complex; r 0600 2 complex; r 0601 1 complex; r 0601 2 complex; r 0602 1 complex; r 0602 2 complex; r 0603 complex; r 0604 complex; r 0605 1 fwd complex; r 0605 1 rvs complex; r 0605 2 fwd complex; r 0605 2 rvs complex; r 0605 3 fwd complex; r 0605 3 rvs complex; r 0606 complex; r 0607 complex; r 0608 complex; r 0609 1 fwd complex; r 0609 1 rvs complex; r 0609 2 fwd complex; r 0609 2 rvs complex; r 0609 3 fwd complex; r 0609 3 rvs complex; r 0610 1 complex; r 0610 2 complex; r 0610 3 complex; r 0611 complex; r 0612 complex; r 0613 complex; r 0614 1 fwd complex; r 0614 1 rvs complex; r 0614 2 fwd complex; r 0614 2 rvs complex; r 0615 complex; r 0616 1 fwd complex; r 0616 1 rvs complex; r 0616 2 fwd complex; r 0616 2 rvs complex; r 0617 1 fwd complex; r 0617 1 rvs complex; r 0617 2 fwd complex; r 0617 2 rvs complex; r 0618 complex; r 0619 complex; r 0620 1 complex; r 0620 2 complex; r 0621 complex; r 0622 fwd complex; r 0622 rvs complex; r 0623 fwd complex; r 0623 rvs complex; r 0624 fwd complex; r 0624 rvs complex; r 0625 complex; r 0626 complex; r 0627 complex.
Boundary reactions, cytoplasm, leaves the system: r 0628 fwd complex; r 0628 rvs complex; r 0629 fwd complex; r 0629 rvs complex; r 0630 fwd complex; r 0630 rvs complex; r 0631 fwd complex; r 0631 rvs complex; r 0632 complex; r 0633 complex; r 0634 complex; r 0635 complex; r 0636 complex; r 0637 complex; r 0638 complex; r 0639 1 fwd complex; r 0639 1 rvs complex; r 0639 2 fwd complex; r 0639 2 rvs complex; r 0640 1 fwd complex; r 0640 1 rvs complex; r 0640 2 fwd complex; r 0640 2 rvs complex; r 0640 3 fwd complex; r 0640 3 rvs complex; r 0640 4 fwd complex; r 0640 4 rvs complex; r 0640 5 fwd complex; r 0640 5 rvs complex; r 0640 6 fwd complex; r 0640 6 rvs complex; r 0640 7 fwd complex; r 0640 7 rvs complex; r 0641 1 fwd complex; r 0641 1 rvs complex; r 0641 2 fwd complex; r 0641 2 rvs complex; r 0641 3 fwd complex; r 0641 3 rvs complex; r 0641 4 fwd complex; r 0641 4 rvs complex; r 0641 5 fwd complex; r 0641 5 rvs complex; r 0641 6 fwd complex; r 0641 6 rvs complex; r 0641 7 fwd complex; r 0641 7 rvs complex; r 0642 complex; r 0643 1 fwd complex; r 0643 1 rvs complex; r 0643 2 fwd complex; r 0643 2 rvs complex; r 0644 complex; r 0645 complex; r 0646 complex; r 0648 complex; r 0649 1 fwd complex; r 0649 1 rvs complex; r 0649 2 fwd complex; r 0649 2 rvs complex; r 0649 3 fwd complex; r 0649 3 rvs complex; r 0650 1 fwd complex; r 0650 1 rvs complex; r 0650 2 fwd complex; r 0650 2 rvs complex; r 0651 1 fwd complex; r 0651 1 rvs complex; r 0651 2 fwd complex; r 0651 2 rvs complex; r 0652 1 complex; r 0652 2 complex; r 0652 3 complex; r 0653 complex; r 0654 complex; r 0655 complex; r 0656 complex; r 0657 complex; r 0658 1 complex; r 0658 2 complex; r 0659 1 complex; r 0659 2 complex; r 0660 fwd complex; r 0660 rvs complex; r 0661 1 complex; r 0661 2 complex; r 0661 3 complex; r 0662 1 fwd complex; r 0662 1 rvs complex; r 0662 2 fwd complex; r 0662 2 rvs complex; r 0663 1 complex; r 0663 2 complex; r 0664 1 complex; r 0664 2 complex; r 0665 complex; r 0666 complex; r 0667 complex; r 0668 fwd complex; r 0668 rvs complex; r 0669 1 complex; r 0669 2 complex; r 0669 3 complex; r 0670 fwd complex; r 0670 rvs complex; r 0671 fwd complex; r 0671 rvs complex; r 0672 fwd complex; r 0672 rvs complex; r 0673 fwd complex; r 0673 rvs complex; r 0674 fwd complex; r 0674 rvs complex; r 0675 fwd complex; r 0675 rvs complex; r 0676 1 fwd complex; r 0676 1 rvs complex; r 0676 2 fwd complex; r 0676 2 rvs complex; r 0677 1 fwd complex; r 0677 1 rvs complex; r 0677 2 fwd complex; r 0677 2 rvs complex; r 0678 fwd complex; r 0678 rvs complex; r 0679 fwd complex; r 0679 rvs complex; r 0680 fwd complex; r 0680 rvs complex; r 0681 fwd complex; r 0681 rvs complex; r 0682 fwd complex; r 0682 rvs complex; r 0683 fwd complex; r 0683 rvs complex; r 0684 fwd complex; r 0684 rvs complex; r 0685 fwd complex; r 0685 rvs complex; r 0686 fwd complex; r 0686 rvs complex; r 0687 fwd complex; r 0687 rvs complex; r 0688 1 fwd complex; r 0688 1 rvs complex; r 0688 2 fwd complex; r 0688 2 rvs complex; r 0689 fwd complex; r 0689 rvs complex; r 0690 fwd complex.
Boundary reactions, cytoplasm, leaves the system: r 0690 rvs complex; r 0691 1 fwd complex; r 0691 1 rvs complex; r 0691 2 fwd complex; r 0691 2 rvs complex; r 0692 complex; r 0693 1 fwd complex; r 0693 1 rvs complex; r 0693 2 fwd complex; r 0693 2 rvs complex; r 0694 complex; r 0695 complex; r 0696 complex; r 0697 complex; r 0698 1 complex; r 0698 2 complex; r 0699 1 complex; r 0699 2 complex; r 0700 complex; r 0701 1 complex; r 0701 2 complex; r 0702 1 complex; r 0702 2 complex; r 0703 fwd complex; r 0703 rvs complex; r 0704 fwd complex; r 0704 rvs complex; r 0705 fwd complex; r 0705 rvs complex; r 0706 fwd complex; r 0706 rvs complex; r 0707 complex; r 0708 fwd complex; r 0708 rvs complex; r 0709 fwd complex; r 0709 rvs complex; r 0710 complex; r 0711 fwd complex; r 0711 rvs complex; r 0712 complex; r 0713 complex; r 0714 1 complex; r 0714 2 complex; r 0715 1 complex; r 0715 2 complex; r 0716 fwd complex; r 0716 rvs complex; r 0717 fwd complex; r 0717 rvs complex; r 0718 fwd complex; r 0718 rvs complex; r 0719 complex; r 0720 fwd complex; r 0720 rvs complex; r 0721 fwd complex; r 0721 rvs complex; r 0722 complex; r 0723 fwd complex; r 0723 rvs complex; r 0724 complex; r 0725 fwd complex; r 0725 rvs complex; r 0726 fwd complex; r 0726 rvs complex; r 0727 fwd complex; r 0727 rvs complex; r 0728 complex; r 0729 1 fwd complex; r 0729 1 rvs complex; r 0729 2 fwd complex; r 0729 2 rvs complex; r 0729 3 fwd complex; r 0729 3 rvs complex; r 0729 4 fwd complex; r 0729 4 rvs complex; r 0729 5 fwd complex; r 0729 5 rvs complex; r 0729 6 fwd complex; r 0729 6 rvs complex; r 0729 7 fwd complex; r 0729 7 rvs complex; r 0730 1 fwd complex; r 0730 1 rvs complex; r 0730 2 fwd complex; r 0730 2 rvs complex; r 0730 3 fwd complex; r 0730 3 rvs complex; r 0730 4 fwd complex; r 0730 4 rvs complex; r 0730 5 fwd complex; r 0730 5 rvs complex; r 0730 6 fwd complex; r 0730 6 rvs complex; r 0730 7 fwd complex; r 0730 7 rvs complex; r 0731 1 complex; r 0731 2 complex; r 0731 3 complex; r 0731 4 complex; r 0732 1 fwd complex; r 0732 1 rvs complex; r 0732 2 fwd complex; r 0732 2 rvs complex; r 0733 fwd complex; r 0733 rvs complex; r 0734 fwd complex; r 0734 rvs complex; r 0735 complex; r 0736 complex; r 0737 complex; r 0738 1 complex; r 0738 2 complex; r 0739 complex; r 0740 complex; r 0741 complex; r 0742 complex; r 0743 complex; r 0744 1 complex; r 0744 2 complex; r 0745 fwd complex; r 0745 rvs complex; r 0746 fwd complex; r 0746 rvs complex; r 0747 complex; r 0748 complex; r 0749 complex; r 0750 1 fwd complex; r 0750 1 rvs complex; r 0750 2 fwd complex; r 0750 2 rvs complex; r 0750 3 fwd complex; r 0750 3 rvs complex; r 0750 4 fwd complex; r 0750 4 rvs complex; r 0750 5 fwd complex; r 0750 5 rvs complex; r 0751 complex; r 0752 1 complex; r 0752 2 complex; r 0752 3 complex; r 0753 1 complex; r 0753 2 complex; r 0753 3 complex; r 0753 4 complex; r 0754 complex; r 0756 complex; r 0757 fwd complex; r 0757 rvs complex; r 0758 fwd complex; r 0758 rvs complex.